# Biosynthesis of nucleotide sugars - Mytilus californianus (California mussel)
KEGG pathway mcaf01250
Organism: Mytilus californianus (California mussel) (Eukaryotes > Animals > other Protostomes > Mollusks)
Genes are placed on KEGG's reference pathway by orthology. The organism may not use every step.
Class: Pathway map

## UDP-GlcNAc biosynthesis, eukaryotes, Fru-6P => UDP-GlcNAc (module M00892, complete in this genome)
1) D-Fructose 6-phosphate => D-Glucosamine 6-phosphate. L-Glutamine + D-Fructose 6-phosphate <=> L-Glutamate + D-Glucosamine 6-phosphate (R00768, EC 2.6.1.16). Catalysed by glutamine---fructose-6-phosphate transaminase (isomerizing): 127709348.
2) D-Glucosamine 6-phosphate => N-Acetyl-D-glucosamine 6-phosphate. Acetyl-CoA + D-Glucosamine 6-phosphate <=> CoA + N-Acetyl-D-glucosamine 6-phosphate (R02058, EC 2.3.1.4). Catalysed by glucosamine-phosphate N-acetyltransferase: 127739324.
3) N-Acetyl-D-glucosamine 6-phosphate <=> N-Acetyl-alpha-D-glucosamine 1-phosphate (R08193, EC 5.4.2.3). Catalysed by phosphoacetylglucosamine mutase: 127733248.
4) N-Acetyl-alpha-D-glucosamine 1-phosphate => UDP-N-acetyl-alpha-D-glucosamine. UTP + N-Acetyl-alpha-D-glucosamine 1-phosphate <=> Diphosphate + UDP-N-acetyl-alpha-D-glucosamine (R00416, EC 2.7.7.23). Catalysed by UDP-N-acetylglucosamine/UDP-N-acetylgalactosamine diphosphorylase: 127705401.

## UDP-Glc biosynthesis, Glc => UDP-Glc (module M00549, complete in this genome)
1) alpha-D-Glucose => alpha-D-Glucose 6-phosphate. ATP + alpha-D-Glucose <=> ADP + alpha-D-Glucose 6-phosphate (R01786, EC 2.7.1.1). Catalysed by hexokinase: 127725676, 127735482, 127735484.
2) alpha-D-Glucose 6-phosphate => D-Glucose 1-phosphate. D-Glucose 1-phosphate <=> alpha-D-Glucose 6-phosphate (R00959, EC 5.4.2.2). Catalysed by phosphoglucomutase: 127737604; phosphoglucomutase / phosphopentomutase: 127736673.
3) D-Glucose 1-phosphate => UDP-glucose. UTP + D-Glucose 1-phosphate <=> Diphosphate + UDP-glucose (R00289, EC 2.7.7.9). Catalysed by UTP--glucose-1-phosphate uridylyltransferase: 127698661.

## GDP-Man biosynthesis, Man => GDP-Man (module M01015, complete in this genome)
1) D-Mannose => D-Mannose 6-phosphate. ATP + D-Mannose <=> ADP + D-Mannose 6-phosphate (R01326, EC 2.7.1.1). Catalysed by hexokinase: 127725676, 127735482, 127735484.
2) D-Mannose 6-phosphate <=> D-Mannose 1-phosphate (R01818, EC 5.4.2.8). Catalysed by phosphomannomutase: 127708058.
3) D-Mannose 1-phosphate => GDP-mannose. GTP + D-Mannose 1-phosphate <=> Diphosphate + GDP-mannose (R00885, EC 2.7.7.13). Catalysed by mannose-1-phosphate guanylyltransferase: 127701305, 127717495.

## UDP-Gal biosynthesis, Gal => UDP-Gal (module M00554, complete in this genome)
1) alpha-D-Galactose => alpha-D-Galactose 1-phosphate. ATP + alpha-D-Galactose <=> ADP + alpha-D-Galactose 1-phosphate (R01092, EC 2.7.1.6). Catalysed by galactokinase: 127707725, 127707731.
2) alpha-D-Galactose 1-phosphate => UDP-alpha-D-galactose. UDP-glucose + alpha-D-Galactose 1-phosphate <=> D-Glucose 1-phosphate + UDP-alpha-D-galactose (R00955, EC 2.7.7.12). Catalysed by UDPglucose--hexose-1-phosphate uridylyltransferase: 127734874.

## GDP-L-Fuc biosynthesis, GDP-Man => GDP-L-Fuc (module M01016, complete in this genome)
1) GDP-mannose => GDP-4-dehydro-6-deoxy-D-mannose. GDP-mannose <=> GDP-4-dehydro-6-deoxy-D-mannose + H2O (R00888, EC 4.2.1.47). Catalysed by GDPmannose 4,6-dehydratase: 127702941.
2) GDP-4-dehydro-6-deoxy-D-mannose => GDP-L-fucose. GDP-L-fucose + NADP+ <=> GDP-4-dehydro-6-deoxy-D-mannose + NADPH + H+ (R05692, EC 1.1.1.271). Catalysed by GDP-L-fucose synthase: 127724246.

## UDP-GlcA/GalA biosynthesis, UDP-Glc => UDP-GlcA => UDP-GalA (module M00999, complete in this genome)
1) UDP-glucose => UDP-glucuronate. UDP-glucose + H2O + 2 NAD+ <=> UDP-glucuronate + 2 NADH + 2 H+ (R00286, EC 1.1.1.22). Catalysed by UDPglucose 6-dehydrogenase: 127716409.
2) UDP-glucuronate <=> UDP-D-galacturonate (R01385, EC 5.1.3.6). Catalysed by UDP-glucuronate 4-epimerase: 127712522, 127730070.

## GDP-L-Fuc biosynthesis, L-Fuc => GDP-L-Fuc (module M01001, complete in this genome)
1) L-Fucose => L-Fucose 1-phosphate. ATP + L-Fucose <=> ADP + L-Fucose 1-phosphate (R03161, EC 2.7.1.52). Catalysed by fucokinase: 127701270.
2) L-Fucose 1-phosphate => GDP-L-fucose. GTP + L-Fucose 1-phosphate <=> Diphosphate + GDP-L-fucose (R01951, EC 2.7.7.30). Catalysed by fucose-1-phosphate guanylyltransferase: 127714815.

## Further reactions
  D-Fructose 6-phosphate <=> D-Mannose 6-phosphate. D-Mannose 6-phosphate <=> D-Fructose 6-phosphate (R00772, EC 5.3.1.8). Catalysed by mannose-6-phosphate isomerase: 127698278.
  N-Acetyl-alpha-D-galactosamine 1-phosphate => UDP-N-acetyl-D-galactosamine. UTP + N-Acetyl-alpha-D-galactosamine 1-phosphate <=> Diphosphate + UDP-N-acetyl-D-galactosamine (R10183, EC 2.7.7.83). Catalysed by UDP-N-acetylglucosamine/UDP-N-acetylgalactosamine diphosphorylase: 127705401.
  UDP-glucuronate => UDP-D-xylose. UDP-glucuronate <=> UDP-D-xylose + CO2 (R01384, EC 4.1.1.35). Catalysed by UDP-glucuronate decarboxylase: 127737747.
  myo-Inositol => D-Glucuronate. myo-Inositol + Oxygen <=> D-Glucuronate + H2O (R01184, EC 1.13.99.1). Catalysed by inositol oxygenase: 127717928.
  N-Acetyl-D-glucosamine => N-Acetyl-D-glucosamine 6-phosphate. ATP + N-Acetyl-D-glucosamine <=> ADP + N-Acetyl-D-glucosamine 6-phosphate (R01201, EC 2.7.1.59). Catalysed by N-acetylglucosamine kinase: 127735691.
  UDP-glucose <=> UDP-alpha-D-galactose (R00291, EC 5.1.3.2). Catalysed by UDP-glucose 4-epimerase: 127712433, 127712591.
  alpha-D-Glucose 6-phosphate <=> D-Fructose 6-phosphate (R13199, EC 5.3.1.9). Catalysed by glucose-6-phosphate isomerase: 127701834.
  D-Fructose => D-Fructose 6-phosphate. ATP + D-Fructose <=> ADP + D-Fructose 6-phosphate (R00760, EC 2.7.1.1). Catalysed by hexokinase: 127725676, 127735482, 127735484.
  D-Glucosamine => D-Glucosamine 6-phosphate. ATP + D-Glucosamine <=> ADP + D-Glucosamine 6-phosphate (R01961, EC 2.7.1.1). Catalysed by hexokinase: 127725676, 127735482, 127735484.
  N-Acetyl-D-galactosamine => N-Acetyl-alpha-D-galactosamine 1-phosphate. N-Acetyl-D-galactosamine + ATP <=> N-Acetyl-alpha-D-galactosamine 1-phosphate + ADP (R08967, EC 2.7.1.157). Catalysed by N-acetylgalactosamine kinase: 127734136.

## Modules complete in this genome
  UDP-Glc biosynthesis, Glc => UDP-Glc (M00549)
  UDP-Gal biosynthesis, Gal => UDP-Gal (M00554)
  UDP-GlcNAc biosynthesis, eukaryotes, Fru-6P => UDP-GlcNAc (M00892)
  GDP-L-Fuc biosynthesis, GDP-Man => GDP-L-Fuc (M01016)
  UDP-GlcA/GalA biosynthesis, UDP-Glc => UDP-GlcA => UDP-GalA (M00999)
  UDP-GlcNAc biosynthesis, GlcNAc => UDP-GlcNAc (M01003)
  GDP-Man biosynthesis, Man => GDP-Man (M01015)
  GDP-L-Fuc biosynthesis, L-Fuc => GDP-L-Fuc (M01001)
  GDP-Man biosynthesis, Fru-6P => GDP-Man (M01000)
